GCA_013009555.1 (dienerlab/2026_strain_course): tetrahydromonapterin biosynthesis
Organism: an organism or community that the file does not name
5 reactions and 1 gene.

- H2O + GTP → 2 H+ + Formate + 7,8-Dihydroneopterin 3'-triphosphate in the cytosol. GTP 7,8-8,9-dihydrolase (EC 3.5.4.16), encoded by CP046176_1_3695.
- H2O + Formamidopyrimidine nucleoside triphosphate ⇌ H+ + Formate + 2,5-Diaminopyrimidine nucleoside triphosphate in the cytosol. formamidopyrimidine nucleoside triphosphate amidohydrolase (EC 3.5.4.16), encoded by CP046176_1_3695.
- 2,5-Diaminopyrimidine nucleoside triphosphate ⇌ 2,5-Diamino-6-(5'-triphosphoryl-3',4'-trihydroxy-2'-oxopentyl)- amino-4-oxopyrimidine in the cytosol. 2,5-Diaminopyrimidine nucleoside triphosphate mutase (EC 3.5.4.16), encoded by CP046176_1_3695.
- 2,5-Diamino-6-(5'-triphosphoryl-3',4'-trihydroxy-2'-oxopentyl)- amino-4-oxopyrimidine → H2O + 7,8-Dihydroneopterin 3'-triphosphate in the cytosol. 2-Amino-4-hydroxy-6-(erythro-1,2,3-trihydroxypropyl) dihydropteridine triphosphate hydrolase (EC 3.5.4.16), encoded by CP046176_1_3695.
- H2O + GTP → H+ + Formamidopyrimidine nucleoside triphosphate in the cytosol. GTP 8,9-hydrolase (EC 3.5.4.16), encoded by CP046176_1_3695.